Model Exported from COBRA Toolbox (hongzhonglu/yeast_GEM_multi_omics_analysis), a genome-scale metabolic model of Saccharomyces cerevisiae S288C: subsystems with one or two reactions

1. 8-amino-7-oxononanoate synthase
   H+ + L-alanine + pimeloyl-CoA -> 8-amino-7-oxononanoate + CO2 + CoA  (cytoplasm)
   Note: model.S(601,77) curated (PR #222)
Subsystem: Biotin metabolism

1. carnitine O-acetyltransferase
   (R)-carnitine + acetyl-CoA -> CoA + O-acetylcarnitine  (cytoplasm)
   Genes: YAT1 [YAR035W] or YAT2 [YER024W]
Subsystem: Carnitine metabolism

1. GPI-anchor assembly, step 9
   6-O-{alpha-D-mannosyl-(1->2)-alpha-D-mannosyl-(1->6)-2-O-[(2-aminoethyl)phosphoryl]-alpha-D-mannosyl-(1->4)-alpha-D-glucosaminyl}-O-acyl-1-phosphatidyl-1D-myo-inositol + phosphatidylethanolamine backbone <-> 6-[6-(2-aminoethylphosphoryl)-alpha-mannosyl-(1->6)-2-(2-aminoethylphosphoryl)-alpha-mannosyl-(1->6)-alpha-2-(2-aminoethylphosphoryl)mannosyl-(1->4)-alpha-glucosaminyl]-O-acyl-1-phosphatidyl-1D-myo-inositol + diglyceride backbone  (cytoplasm)
   Genes: GPI11 [YDR302W] or GPI13 [YLL031C]
Subsystem: Glycosylphosphatidylinositol (gpi)-anchor biosynthesis

1. methylglyoxal synthase
   dihydroxyacetone phosphate -> methylglyoxal + phosphate  (cytoplasm)
Subsystem: Propanoate metabolism

1. IPC synthase (PI (1-16:0, 2-18:1) ceramide-1 (C24))
   ceramide-1 (C24) + 1-phosphatidyl-1D-myo-inositol (1-16:0, 2-18:1) -> inositol-P-ceramide A (C24) + diglyceride (1-16:0, 2-18:1)  (cytoplasm)
   Genes: KEI1 [YDR367W] and AUR1 [YKL004W]
2. IPC synthase (PI (1-18:1, 2-18:1) ceramide-3 (C26))
   ceramide-3 (C26) + 1-phosphatidyl-1D-myo-inositol (1-18:1, 2-18:1) -> inositol-P-ceramide C (C26) + diglyceride (1-18:1, 2-18:1)  (cytoplasm)
   Genes: KEI1 [YDR367W] and AUR1 [YKL004W]
Subsystem: Sphingoglycolipid metabolism

1. superoxide:superoxide oxidoreductase
   2 H+ + 2 superoxide -> hydrogen peroxide + oxygen  (cytoplasm)
   Genes: SOD2 [YHR008C]
   Note: added after new annotation (PR #142) | rxnDirection curated (PR #227)
2. superoxide:superoxide oxidoreductase
   2 H+ + 2 superoxide -> hydrogen peroxide + oxygen  (cytoplasm)
   Genes: SOD1 [YJR104C]
   Note: added after new annotation (PR #142) | rxnDirection curated (PR #227)
Subsystem: Superoxide metabolism

1. Zinc transporter YKE4
   Zn(2+) (s_4026) <-> Zn(2+) (s_4027)  (cytoplasm)
   Genes: ZRC1 [YMR243C] or COT1 [YOR316C]
   Note: added after new annotation (PR #142)
Subsystem: Transport [m, v]

1. succinate:NAD+ oxidoreductase
   fumarate + H+ + NADH -> NAD + succinate  (cytoplasm)
   Genes: OSM1 [YJR051W]
   Note: added after new annotation (PR #142) | rxnDirection curated (PR #227)
Subsystem: Cellular response to anaerobic conditions

1. octanoyl-[acp]:protein N6-octanoyltransferase
   octanoyl-ACP + Apoprotein <-> ACP1 + Protein N6-(octanoyl)lysine  (cytoplasm)
   Genes: LIP2 [YLR239C]
   Note: added after new annotation (PR #142)
2. lipoyl-[acp]:protein N6-lipoyltransferase
   Apoprotein + Lipoyl-[acp] <-> ACP1 + Protein N6-(lipoyl)lysine  (cytoplasm)
   Genes: LIP2 [YLR239C]
   Note: added after new annotation (PR #142)
Subsystem: Lipoic acid metabolism

1. D-Glucuronolactone:NAD+ oxidoreductase
   2 H2O + NAD + D-Glucuronolactone -> 3 H+ + NADH + D-Glucarate  (cytoplasm)
   Genes: HFD1 [YMR110C]
   Note: added after new annotation (PR #142) | rxnDirection curated (PR #227)
2. 4-Trimethylammoniobutanal:NAD+ 1-oxidoreductase; 4-Trimethylammoniobutanal:NAD+ oxidoreductase
   H2O + NAD + 4-Trimethylammoniobutanal <-> 2 H+ + NADH + 4-Trimethylammoniobutanoate  (cytoplasm)
   Genes: HFD1 [YMR110C]
   Note: added after new annotation (PR #142) | model.S(601,3658) curated (PR #222)
Subsystem: Ascorbate and aldarate metabolism

1. farnesal:NAD+ oxidoreductase
   H2O + NAD + 2-trans,6-trans-Farnesal <-> 2 H+ + NADH + Farnesoic acid  (cytoplasm)
   Genes: HFD1 [YMR110C]
   Note: added after new annotation (PR #142) | model.S(601,3668) curated (PR #222)
Subsystem: Insect hormone biosynthesis

1. alkaline phosphatase
   H2O + cysteamine S-phosphate -> phosphate + cysteamine  (cytoplasm)
2. Cysteamine:oxygen oxidoreductase
   oxygen + cysteamine -> H+ + hypotaurine  (cytoplasm)
Subsystem: Taurine and hypotaurine metabolism